xyloglucan degradation II (exoglucanase) in an organism or community that the file does not name
Subsystem of Mada106 (Talon-Jost/SynCom), a genome-scale metabolic model of an organism or community that the file does not name. It holds 16 reactions and 1 gene.

- H2O + Lactose-6-phosphate => Phosphate + LACT in the cytosol. glycosyl hydrolase family 35 protein (EC 3.2.1.23), encoded by gnl_DSMZ_unitig_0_quiver_consensus_1461178_1459820.
- H2O + LACT => D-Glucose + Galactose in the cytosol. Lactose galactohydrolase (EC 3.2.1.23), encoded by gnl_DSMZ_unitig_0_quiver_consensus_1461178_1459820.
- H2O + LACT => Galactose + ALPHA-D-GLUCOSE in the cytosol. Lactose galactohydrolase (EC 3.2.1.23), encoded by gnl_DSMZ_unitig_0_quiver_consensus_1461178_1459820.
- H2O + LACT => beta D-Galactose + ALPHA-D-GLUCOSE in the cytosol. Lactose galactohydrolase (EC 3.2.1.23), encoded by gnl_DSMZ_unitig_0_quiver_consensus_1461178_1459820.
- H2O + LACT => beta-D-Glucose + beta D-Galactose in the cytosol. Lactase (EC 3.2.1.23), encoded by gnl_DSMZ_unitig_0_quiver_consensus_1461178_1459820.
- H2O + LacCer => Glucocerebroside + beta D-Galactose in the cytosol. beta-D-Galactosyl-1,4-beta-D-glucosylceramide galactohydrolase (EC 3.2.1.23), encoded by gnl_DSMZ_unitig_0_quiver_consensus_1461178_1459820.
- H2O + 3-Ketolactose => beta-D-Glucose + 3-Keto-beta-D-galactose in the cytosol. 3-Ketolactose galactohydrolase (EC 3.2.1.23), encoded by gnl_DSMZ_unitig_0_quiver_consensus_1461178_1459820.
- H2O + GA1 => Galactose + GA2 in the cytosol. Gal-beta1->3GalNAc-beta1->4Gal-beta1->4Glc-beta1->1'Cer galactohydrolase (EC 3.2.1.23), encoded by gnl_DSMZ_unitig_0_quiver_consensus_1461178_1459820.
- H2O + GM1 <=> Galactose + GM2 in the cytosol. glycosyl hydrolase family 35 protein (EC 3.2.1.23), encoded by gnl_DSMZ_unitig_0_quiver_consensus_1461178_1459820.
- H2O + LacCer => Galactose + Glucocerebroside in the cytosol. beta-D-Galactosyl-1,4-beta-D-glucosylceramide galactohydrolase (EC 3.2.1.23), encoded by gnl_DSMZ_unitig_0_quiver_consensus_1461178_1459820.
- H2O + GM1 => Galactose + GM2 in the cytosol. D-Galactosyl-N-acetyl-D-galactosaminyl-(N-acetylneuraminyl)-D- galactosyl-D-glucosylceramide galactohydrolase (EC 3.2.1.23), encoded by gnl_DSMZ_unitig_0_quiver_consensus_1461178_1459820.
- H2O + LacCer => Glucocerebroside + alpha-D-Galactose in the cytosol. R06099 (EC 3.2.1.23), encoded by gnl_DSMZ_unitig_0_quiver_consensus_1461178_1459820.
- H2O + GM1 => beta D-Galactose + GM2 in the cytosol. D-Galactosyl-N-acetyl-D-galactosaminyl-(N-acetylneuraminyl)-D- galactosyl-D-glucosylceramide galactohydrolase (EC 3.2.1.23), encoded by gnl_DSMZ_unitig_0_quiver_consensus_1461178_1459820.
- H2O + GM1 => GM2 + alpha-D-Galactose in the cytosol. D-Galactosyl-N-acetyl-D-galactosaminyl-(N-acetylneuraminyl)-D- galactosyl-D-glucosylceramide galactohydrolase (EC 3.2.1.23), encoded by gnl_DSMZ_unitig_0_quiver_consensus_1461178_1459820.
- H2O + GA1 => beta D-Galactose + GA2 in the cytosol. Gal-beta1->3GalNAc-beta1->4Gal-beta1->4Glc-beta1->1'Cer galactohydrolase (EC 3.2.1.23), encoded by gnl_DSMZ_unitig_0_quiver_consensus_1461178_1459820.
- H2O + GA1 => GA2 + alpha-D-Galactose in the cytosol. Gal-beta1->3GalNAc-beta1->4Gal-beta1->4Glc-beta1->1'Cer galactohydrolase (EC 3.2.1.23), encoded by gnl_DSMZ_unitig_0_quiver_consensus_1461178_1459820.